modelKMX_hLF (edkerk/pcSecYeastSpecies): Reactions with no subsystem (part 14 of 113)
Organism: an organism or community that the file does not name
17128 reactions and 738 genes.

- CTP + dolichol => CDP + dolichyl phosphate in the cytoplasm. Dolichol kinase, no gene assigned.
- H2O + UTP => H+ + diphosphate + UMP in the cytoplasm. Uridine triphosphate pyrophosphohydrolase, encoded by KLMA_30281.
- H2O + UTP => H+ + diphosphate + UMP in the cytoplasm. Uridine triphosphate pyrophosphohydrolase, encoded by KLMA_30042.
- H2O + UTP => H+ + diphosphate + UMP in the cytoplasm. Uridine triphosphate pyrophosphohydrolase, encoded by KLMA_50381.
- UTP + uridine => H+ + UDP + UMP in the cytoplasm. UTP:uridine 5'-phosphotransferase, encoded by KLMA_50229.
- UTP + uridine => H+ + UDP + UMP in the cytoplasm. UTP:uridine 5'-phosphotransferase, encoded by KLMA_60464.
- CDP-ethanolamine + 1-alkyl-2-acylglycerol => 2 H+ + CMP + 1-alkyl-2-acylglycerophosphoethanolamine in the cytoplasm. CDPethanolamine:1-alkyl-2-acylglycerol ethanolaminephosphotransferase, encoded by KLMA_60263.
- 2 H+ + CMP + 1-alkyl-2-acylglycerophosphoethanolamine => CDP-ethanolamine + 1-alkyl-2-acylglycerol in the cytoplasm. CDPethanolamine:1-alkyl-2-acylglycerol ethanolaminephosphotransferase, encoded by KLMA_60263.
- CDP-ethanolamine + 1-alkenyl-2-acylglycerol => 2 H+ + CMP + O-1-alk-1-enyl-2-acyl-sn-glycero-3-phosphoethanolamine in the cytoplasm. CMP[c]+O-1-alk-1-enyl-2-acyl-sn-glycero-3-phosphoethanolamine[c]<=>1-alkenyl-2-acylglycerol[c]+CDP-ethanolamine[c], encoded by KLMA_60263.
- 2 H+ + CMP + O-1-alk-1-enyl-2-acyl-sn-glycero-3-phosphoethanolamine => CDP-ethanolamine + 1-alkenyl-2-acylglycerol in the cytoplasm. CMP[c]+O-1-alk-1-enyl-2-acyl-sn-glycero-3-phosphoethanolamine[c]<=>1-alkenyl-2-acylglycerol[c]+CDP-ethanolamine[c], encoded by KLMA_60263.
- H+ + AMP + propionyl-CoA => CoA + propionyladenylate in the cytoplasm. Propionyladenylate:CoA propionyltransferase, encoded by KLMA_30602.
- CoA + propionyladenylate => H+ + AMP + propionyl-CoA in the cytoplasm. Propionyladenylate:CoA propionyltransferase, encoded by KLMA_30602.
- H+ + AMP + propionyl-CoA => CoA + propionyladenylate in the cytoplasm. Propionyladenylate:CoA propionyltransferase, encoded by KLMA_50533.
- CoA + propionyladenylate => H+ + AMP + propionyl-CoA in the cytoplasm. Propionyladenylate:CoA propionyltransferase, encoded by KLMA_50533.
- H+ + propionyl-CoA + FAD => FADH2 + propenoyl-CoA in the cytoplasm. Propanoyl-CoA:(acceptor) 2,3-oxidoreductase, encoded by KLMA_60029.
- FADH2 + propenoyl-CoA => H+ + propionyl-CoA + FAD in the cytoplasm. Propanoyl-CoA:(acceptor) 2,3-oxidoreductase, encoded by KLMA_60029.
- H2O + propenoyl-CoA => 3-hydroxypropionyl-CoA in the cytoplasm. 3-Hydroxypropionyl-CoA hydro-lyase, encoded by KLMA_70426.
- 3-hydroxypropionyl-CoA => H2O + propenoyl-CoA in the cytoplasm. 3-Hydroxypropionyl-CoA hydro-lyase, encoded by KLMA_70426.
- diphosphate + propionyladenylate => ATP + propanoate in the cytoplasm. ATP:propanoate adenyltransferase, encoded by KLMA_30602.
- ATP + propanoate => diphosphate + propionyladenylate in the cytoplasm. ATP:propanoate adenyltransferase, encoded by KLMA_30602.
- diphosphate + propionyladenylate => ATP + propanoate in the cytoplasm. ATP:propanoate adenyltransferase, encoded by KLMA_50533.
- ATP + propanoate => diphosphate + propionyladenylate in the cytoplasm. ATP:propanoate adenyltransferase, encoded by KLMA_50533.
- ATP + CoA + propanoate => H+ + AMP + diphosphate + propionyl-CoA in the cytoplasm. Propanoate:CoA ligase (AMP-forming), encoded by KLMA_30602.
- ATP + CoA + propanoate => H+ + AMP + diphosphate + propionyl-CoA in the cytoplasm. Propanoate:CoA ligase (AMP-forming), encoded by KLMA_50533.
- isopentenyl diphosphate => prenyl diphosphate in the cytoplasm. Isopentenyl-diphosphate delta3-delta2-isomerase, encoded by KLMA_50036.
- prenyl diphosphate => isopentenyl diphosphate in the cytoplasm. Isopentenyl-diphosphate delta3-delta2-isomerase, encoded by KLMA_50036.
- isopentenyl diphosphate + prenyl diphosphate => diphosphate + geranyl diphosphate in the cytoplasm. Dimethylallyl-diphosphate:isopentenyl-diphosphate dimethylallyltranstransferase, encoded by KLMA_10752.
- isopentenyl diphosphate + geranyl diphosphate => diphosphate + farnesyl diphosphate in the cytoplasm. Geranyl-diphosphate:isopentenyl-diphosphate geranyltrans-transferase, encoded by KLMA_10752.
- isopentenyl diphosphate + geranyl diphosphate => diphosphate + farnesyl diphosphate in the cytoplasm. Geranyl-diphosphate:isopentenyl-diphosphate geranyltrans-transferase, encoded by KLMA_10389.
- isopentenyl diphosphate + prenyl diphosphate => diphosphate + geranyl diphosphate in the cytoplasm. Dimethylallyl-diphosphate:isopentenyl-diphosphate dimethylallyltranstransferase, encoded by KLMA_10389.
- prenyl diphosphate + tRNA => diphosphate + tRNA containing 6-isopentenyladenosine in the cytoplasm. delta2-isopentenyl-diphosphate:tRNA isopentenyltransferase, encoded by KLMA_40426.
- diphosphate + tRNA containing 6-isopentenyladenosine => prenyl diphosphate + tRNA in the cytoplasm. delta2-isopentenyl-diphosphate:tRNA isopentenyltransferase, encoded by KLMA_40426.
- (3R)-3-hydroxyacyl-CoA => H2O + cis-2,3-dehydroacyl-CoA in the cytoplasm. (3R)-3-Hydroxyacyl-CoA hydro-lyase, encoded by KLMA_70426.
- H2O + cis-2,3-dehydroacyl-CoA => (3R)-3-hydroxyacyl-CoA in the cytoplasm. (3R)-3-Hydroxyacyl-CoA hydro-lyase, encoded by KLMA_70426.
- H+ + NADH + folate => NAD + dihydrofolic acid in the cytoplasm. dihydrofolate:NAD+ oxidoreductase, encoded by KLMA_20779.
- H+ + NADPH + folate => NADP(+) + dihydrofolic acid in the cytoplasm. dihydrofolate:NADP+ oxidoreductase, encoded by KLMA_20779.
- H+ + H2O + 2,5-diamino-6-(5-phospho-D-ribitylamino)pyrimidin-4(3H)-one => ammonium + 5-amino-6-(5-phosphoribitylamino)uracil in the cytoplasm. 2,5-diamino-6-(5-phospho-D-ribitylamino)pyrimidin-4(3H)-one 2-aminohydrolase, encoded by KLMA_60282.
- H2O + 5-amino-6-(5-phosphoribitylamino)uracil => phosphate + 5-amino-6-(D-ribitylamino)uracil in the cytoplasm. 5-amino-6-(5-phosphoribitylamino)uracil[c]+H2O[c]=>5-amino-6-(D-ribitylamino)uracil[c]+phosphate[c], encoded by KLMA_50270.
- ammonium + 5-amino-6-(5-phosphoribitylamino)uracil => H+ + H2O + 2,5-diamino-6-(5-phospho-D-ribitylamino)pyrimidin-4(3H)-one in the cytoplasm. 2,5-diamino-6-(5-phospho-D-ribitylamino)pyrimidin-4(3H)-one 2-aminohydrolase, encoded by KLMA_60282.
- acetyl-CoA + L-homoserine => CoA + O-acetyl-L-homoserine in the cytoplasm. Acetyl-CoA:L-homoserine O-acetyltransferase, encoded by KLMA_40238.
- L-homocysteine + 5-methyltetrahydropteroyltri-L-glutamic acid => L-methionine + tetrahydropteroyltri-L-glutamic acid in the cytoplasm. 5-Methyltetrahydropteroyltri-L-glutamate:L-homocysteine S-methyltransferase, encoded by KLMA_80348.
- H2O + deamido-NAD(+) => 5 H+ + AMP + nicotinic acid D-ribonucleotide in the cytoplasm. Deamino-NAD+ nucleotidohydrolase, encoded by KLMA_10559.
- H2O + nicotinic acid D-ribonucleotide => phosphate + nicotinate D-ribonucleoside in the cytoplasm. Nicotinate D-ribonucleotide phosphohydrolase, encoded by KLMA_30643.
- H2O + nicotinate D-ribonucleoside => H+ + D-ribose + nicotinate in the cytoplasm. H2O[c]+nicotinate D-ribonucleoside[c] => D-ribose[c]+H+[c]+nicotinate[c], encoded by KLMA_10297.
- H2O + nicotinic acid D-ribonucleotide => phosphate + nicotinate D-ribonucleoside in the cytoplasm. Nicotinate D-ribonucleotide phosphohydrolase, encoded by KLMA_30679.
- H2O + deamido-NAD(+) => 5 H+ + AMP + nicotinic acid D-ribonucleotide in the cytoplasm. Deamino-NAD+ nucleotidohydrolase, encoded by KLMA_10640.
- H2O + nicotinamide => ammonium + nicotinate in the cytoplasm. Nicotinamide amidohydrolase, encoded by KLMA_40268.
- phosphate + nicotinamide ribose => H+ + alpha-D-ribose 1-phosphate + nicotinamide in the cytoplasm. N-Ribosylnicotinamide:orthophosphate ribosyltransferase, encoded by KLMA_70249.
- ATP + nicotinamide ribose => H+ + ADP + NMN in the cytoplasm. ATP:N-ribosylnicotinamide 5'-phosphotransferase, encoded by KLMA_60261.
- H+ + ATP + NMN => diphosphate + NAD in the cytoplasm. ATP:nicotinamide-nucleotide adenylyltransferase, encoded by KLMA_40046.
- H2O + NMN => phosphate + nicotinamide ribose in the cytoplasm. Nicotinamide ribonucleotide phosphohydrolase, encoded by KLMA_30643.
- H2O + NMN => phosphate + nicotinamide ribose in the cytoplasm. Nicotinamide ribonucleotide phosphohydrolase, encoded by KLMA_30679.
- H+ + NADH + phenylacetaldehyde => NAD + 2-phenylethanol in the cytoplasm. aldehyde dehydrogenase (2-phenylethanol, NAD), encoded by KLMA_40102.
- acetyl-CoA + 2-phenylethanol => CoA + phenethyl acetate in the cytoplasm. alcohol acetyltransferase (phenylethanol alcohol), encoded by KLMA_30203.
- H+ + NADH + phenylacetaldehyde => NAD + 2-phenylethanol in the cytoplasm. aldehyde dehydrogenase (2-phenylethanol, NAD), encoded by KLMA_40220.
- H+ + NADH + phenylacetaldehyde => NAD + 2-phenylethanol in the cytoplasm. aldehyde dehydrogenase (2-phenylethanol, NAD), encoded by KLMA_80306.
- H+ + NADH + phenylacetaldehyde => NAD + 2-phenylethanol in the cytoplasm. aldehyde dehydrogenase (2-phenylethanol, NAD), encoded by KLMA_20158.
- H+ + NADH + phenylacetaldehyde => NAD + 2-phenylethanol in the cytoplasm. aldehyde dehydrogenase (2-phenylethanol, NAD), encoded by KLMA_50315.
- H+ + NADPH + phenylacetaldehyde => NADP(+) + 2-phenylethanol in the cytoplasm. aldehyde dehydrogenase (2-phenylethanol, NADP), encoded by KLMA_80339.
- NAD + (R)-3-hydroxylauroyl-CoA => H+ + NADH + 3-oxolauroyl-CoA in the cytoplasm. (S)-3-hydroxydodecanoyl-CoA:NAD+ oxidoreductase, encoded by KLMA_70426.
- H+ + NADH + 3-oxolauroyl-CoA => NAD + (R)-3-hydroxylauroyl-CoA in the cytoplasm. (S)-3-hydroxydodecanoyl-CoA:NAD+ oxidoreductase, encoded by KLMA_70426.
- NAD + (R)-3-hydroxylauroyl-CoA => H+ + NADH + 3-oxolauroyl-CoA in the cytoplasm. (S)-3-hydroxydodecanoyl-CoA:NAD+ oxidoreductase, encoded by KLMA_30357.
- H+ + NADH + 3-oxolauroyl-CoA => NAD + (R)-3-hydroxylauroyl-CoA in the cytoplasm. (S)-3-hydroxydodecanoyl-CoA:NAD+ oxidoreductase, encoded by KLMA_30357.
- acetyl-CoA + H2O + acetoacetyl-CoA => CoA + 3-hydroxy-3-methylglutaryl-CoA in the cytoplasm. acetyl-CoA:acetoacetyl-CoA C-acetyltransferase (thioester-hydrolysing, carboxymethyl-forming), encoded by KLMA_60445.
- H+ + 2 NADPH + 3-hydroxy-3-methylglutaryl-CoA => CoA + 2 NADP(+) + (R)-mevalonate in the cytoplasm. (R)-Mevalonate:NADP+ oxidoreductase (CoA acylating), encoded by KLMA_40445.
- ATP + (R)-mevalonate => H+ + ADP + (R)-5-phosphomevalonic acid in the cytoplasm. ATP:(R)-mevalonate 5-phosphotransferase, encoded by KLMA_40418.
- ATP + (R)-5-phosphomevalonic acid => ADP + (R)-5-diphosphomevalonic acid in the cytoplasm. ATP:(R)-5-phosphomevalonate phosphotransferase, encoded by KLMA_10313.
- ATP + (R)-5-diphosphomevalonic acid => CO2 + ADP + phosphate + isopentenyl diphosphate in the cytoplasm. ATP:(R)-5-diphosphomevalonate carboxy-lyase (adding ATP; isopentenyl-diphosphate-forming);, encoded by KLMA_20246.
- acetyl-CoA + (R)-carnitine => CoA + O-acetylcarnitine in the cytoplasm. Acetyl-CoA:carnitine O-acetyltransferase, encoded by KLMA_30654.
- acetyl-CoA + (R)-carnitine => CoA + O-acetylcarnitine in the cytoplasm. Acetyl-CoA:carnitine O-acetyltransferase, encoded by KLMA_10186.
- acetyl-CoA + (R)-carnitine => CoA + O-acetylcarnitine in the cytoplasm. Acetyl-CoA:carnitine O-acetyltransferase, encoded by KLMA_60439.
- acetyl-CoA + isobutanol => CoA + isobutyl acetate in the cytoplasm. alcohol acetyltransferase (isobutyl alcohol), encoded by KLMA_30203.
- H2O + isobutyl acetate => H+ + acetate + isobutanol in the cytoplasm. isobutyl acetate-hydrolyzing esterase, encoded by KLMA_20604.
- H+ + ACP1 + myristate => H2O + tetradecanoyl-[acp] in the cytoplasm. H2O[c]+tetradecanoyl-[acp][c]<=>ACP1[c]+myristate[c], encoded by KLMA_40526.
- carboxyacetyl-ACP + tetradecanoyl-[acp] => CO2 + ACP1 + 3-oxohexadecanoyl-[acp] in the cytoplasm. Tetradecanoyl-[acyl-carrier protein]:malonyl-[acyl-carrier-protein] C-acyltransferase (decarboxylating), encoded by KLMA_70184.
- carboxyacetyl-ACP + tetradecanoyl-[acp] => CO2 + ACP1 + 3-oxohexadecanoyl-[acp] in the cytoplasm. Tetradecanoyl-[acyl-carrier protein]:malonyl-[acyl-carrier-protein] C-acyltransferase (decarboxylating), encoded by KLMA_40526.
- carboxyacetyl-ACP + tetradecanoyl-[acp] => CO2 + ACP1 + 3-oxohexadecanoyl-[acp] in the cytoplasm. Tetradecanoyl-[acyl-carrier protein]:malonyl-[acyl-carrier-protein] C-acyltransferase (decarboxylating), encoded by KLMA_70219.
- H2O + tetradecanoyl-[acp] => H+ + ACP1 + myristate in the cytoplasm. H2O[c]+tetradecanoyl-[acp][c]<=>ACP1[c]+myristate[c], encoded by KLMA_40526.
- carboxyacetyl-ACP + dodecanoyl-[acp] => CO2 + ACP1 + 3-oxotetradecanoyl-[acp] in the cytoplasm. dodecanoyl-[acyl-carrier-protein]:malonyl-[acyl-carrier-protein] C-acyltransferase (decarboxylating), encoded by KLMA_70184.
- carboxyacetyl-ACP + dodecanoyl-[acp] => CO2 + ACP1 + 3-oxotetradecanoyl-[acp] in the cytoplasm. dodecanoyl-[acyl-carrier-protein]:malonyl-[acyl-carrier-protein] C-acyltransferase (decarboxylating), encoded by KLMA_40526.
- carboxyacetyl-ACP + dodecanoyl-[acp] => CO2 + ACP1 + 3-oxotetradecanoyl-[acp] in the cytoplasm. dodecanoyl-[acyl-carrier-protein]:malonyl-[acyl-carrier-protein] C-acyltransferase (decarboxylating), encoded by KLMA_70219.
- carboxyacetyl-ACP + butyryl-[acp] => CO2 + ACP1 + 3-oxohexanoyl-[acp] in the cytoplasm. butyryl-[acyl-carrier protein]:malonyl-[acyl-carrier-protein] C-acyltransferase (decarboxylating), encoded by KLMA_70184.
- carboxyacetyl-ACP + butyryl-[acp] => CO2 + ACP1 + 3-oxohexanoyl-[acp] in the cytoplasm. butyryl-[acyl-carrier protein]:malonyl-[acyl-carrier-protein] C-acyltransferase (decarboxylating), encoded by KLMA_40526.
- carboxyacetyl-ACP + butyryl-[acp] => CO2 + ACP1 + 3-oxohexanoyl-[acp] in the cytoplasm. butyryl-[acyl-carrier protein]:malonyl-[acyl-carrier-protein] C-acyltransferase (decarboxylating), encoded by KLMA_70219.
- carboxyacetyl-ACP + hexanoyl-[acp] => CO2 + ACP1 + 3-oxooctanoyl-[acp] in the cytoplasm. hexanoyl-[acyl-carrier protein]:malonyl-[acyl-carrier-protein] C-acyltransferase (decarboxylating), encoded by KLMA_70184.
- carboxyacetyl-ACP + hexanoyl-[acp] => CO2 + ACP1 + 3-oxooctanoyl-[acp] in the cytoplasm. hexanoyl-[acyl-carrier protein]:malonyl-[acyl-carrier-protein] C-acyltransferase (decarboxylating), encoded by KLMA_40526.
- carboxyacetyl-ACP + hexanoyl-[acp] => CO2 + ACP1 + 3-oxooctanoyl-[acp] in the cytoplasm. hexanoyl-[acyl-carrier protein]:malonyl-[acyl-carrier-protein] C-acyltransferase (decarboxylating), encoded by KLMA_70219.
- carboxyacetyl-ACP + octanoyl-ACP => CO2 + ACP1 + 3-oxodecanoyl-[acp] in the cytoplasm. Octanoyl-[acyl-carrier protein]:malonyl-[acyl-carrier-protein] C-acyltransferase (decarboxylating), encoded by KLMA_70184.
- carboxyacetyl-ACP + octanoyl-ACP => CO2 + ACP1 + 3-oxodecanoyl-[acp] in the cytoplasm. Octanoyl-[acyl-carrier protein]:malonyl-[acyl-carrier-protein] C-acyltransferase (decarboxylating), encoded by KLMA_40526.
- carboxyacetyl-ACP + octanoyl-ACP => CO2 + ACP1 + 3-oxodecanoyl-[acp] in the cytoplasm. Octanoyl-[acyl-carrier protein]:malonyl-[acyl-carrier-protein] C-acyltransferase (decarboxylating), encoded by KLMA_70219.
- carboxyacetyl-ACP + decanoyl-[acp] => CO2 + ACP1 + 3-oxododecanoyl-[acp] in the cytoplasm. Decanoyl-[acyl-carrier protein]:malonyl-[acyl-carrier-protein] C-acyltransferase (decarboxylating), encoded by KLMA_70184.
- carboxyacetyl-ACP + decanoyl-[acp] => CO2 + ACP1 + 3-oxododecanoyl-[acp] in the cytoplasm. Decanoyl-[acyl-carrier protein]:malonyl-[acyl-carrier-protein] C-acyltransferase (decarboxylating), encoded by KLMA_40526.
- carboxyacetyl-ACP + decanoyl-[acp] => CO2 + ACP1 + 3-oxododecanoyl-[acp] in the cytoplasm. Decanoyl-[acyl-carrier protein]:malonyl-[acyl-carrier-protein] C-acyltransferase (decarboxylating), encoded by KLMA_70219.
- carboxyacetyl-ACP + hexadecanoyl-[acp] => CO2 + ACP1 + 3-oxostearoyl-[acp] in the cytoplasm. carboxyacetyl-ACP[c]+hexadecanoyl-[acp][c]=>3-oxostearoyl-[acp][c]+ACP1[c]+carbon dioxide[c], encoded by KLMA_70184.
- H+ + NADPH + 3-oxostearoyl-[acp] => NADP(+) + 3-hydroxyoctadecanoyl-[acp] in the cytoplasm. 3-oxostearoyl-[acp][c]+H+[c]+NADPH[c]=>3-hydroxyoctadecanoyl-[acp][c]+NADP(+)[c], encoded by KLMA_70219.
- 3-hydroxyoctadecanoyl-[acp] => H2O + (2E)-octadecenoyl-[acp] in the cytoplasm. 3-hydroxyoctadecanoyl-[acp][c]=>(2E)-octadecenoyl-[acp][c]+H2O[c], no gene assigned.
- H+ + NADH + (2E)-octadecenoyl-[acp] => NAD + octadecanoyl-[acp] in the cytoplasm. (2E)-octadecenoyl-[acp][c]+H+[c]+NADH[c]=>NAD[c]+octadecanoyl-[acp][c], encoded by KLMA_40526.
- H+ + NADH + oxygen + octadecanoyl-[acp] => 2 H2O + NAD + oleoyl-[acp] in the cytoplasm. Acyl-[acyl-carrier-protein],hydrogen-donor:oxygen oxidoreductase, no gene assigned.
- H2O + oleoyl-[acp] => H+ + ACP1 + oleate in the cytoplasm. Oleoyl-[acyl-carrier-protein] hydrolase, encoded by KLMA_40526.
- H2O + octadecanoyl-[acp] => H+ + ACP1 + stearate in the cytoplasm. H2O[c]+octadecanoyl-[acp][c]=>ACP1[c]+stearate[c], encoded by KLMA_40526.
- carboxyacetyl-ACP + hexadecanoyl-[acp] => CO2 + ACP1 + 3-oxostearoyl-[acp] in the cytoplasm. carboxyacetyl-ACP[c]+hexadecanoyl-[acp][c]=>3-oxostearoyl-[acp][c]+ACP1[c]+carbon dioxide[c], encoded by KLMA_70219.
- H+ + NADH + acetoacetyl-CoA => NAD + (S)-3-hydroxybutanoyl-CoA in the cytoplasm. (S)-3-Hydroxybutanoyl-CoA:NAD+ oxidoreductase, encoded by KLMA_70426.
- NAD + (S)-3-hydroxybutanoyl-CoA => H+ + NADH + acetoacetyl-CoA in the cytoplasm. (S)-3-Hydroxybutanoyl-CoA:NAD+ oxidoreductase, encoded by KLMA_70426.
- H+ + NADH + acetoacetyl-CoA => NAD + (S)-3-hydroxybutanoyl-CoA in the cytoplasm. (S)-3-Hydroxybutanoyl-CoA:NAD+ oxidoreductase, encoded by KLMA_30357.
- NAD + (S)-3-hydroxybutanoyl-CoA => H+ + NADH + acetoacetyl-CoA in the cytoplasm. (S)-3-Hydroxybutanoyl-CoA:NAD+ oxidoreductase, encoded by KLMA_30357.
- (S)-3-hydroxybutanoyl-CoA => H2O + crotonoyl-CoA in the cytoplasm. (S)-3-Hydroxybutanoyl-CoA hydro-lyase, encoded by KLMA_70426.
- H2O + crotonoyl-CoA => (S)-3-hydroxybutanoyl-CoA in the cytoplasm. (S)-3-Hydroxybutanoyl-CoA hydro-lyase, encoded by KLMA_70426.
- H2O + crotonoyl-CoA => 3-hydroxybutanoyl-CoA in the cytoplasm. crotonoyl-CoA[c]+H2O[c]<=>3-hydroxybutanoyl-CoA[c], encoded by KLMA_70426.
- 3-hydroxybutanoyl-CoA => H2O + crotonoyl-CoA in the cytoplasm. crotonoyl-CoA[c]+H2O[c]<=>3-hydroxybutanoyl-CoA[c], encoded by KLMA_70426.
- H+ + FAD + palmitoyl-CoA => FADH2 + hexadec-2-enoyl-CoA in the cytoplasm. Palmitoyl-CoA:oxygen 2-oxidoreductase, encoded by KLMA_20263.
- ATP + CoA + palmitate => AMP + diphosphate + palmitoyl-CoA in the cytoplasm. Palmitate:CoA ligase (AMP-forming), encoded by KLMA_70312.
- 2 H+ + NADH + palmitate => H2O + NAD + hexadecanal in the cytoplasm. Palmitaldehyde:NAD+ oxidoreductase, encoded by KLMA_30107.
- H2O + NAD + hexadecanal => 2 H+ + NADH + palmitate in the cytoplasm. Palmitaldehyde:NAD+ oxidoreductase, encoded by KLMA_30107.
- NAD + hexadecanoyl-[acp] => H+ + NADH + trans-hexadec-2-enoyl-[acp] in the cytoplasm. Hexadecanoyl-[acyl-carrier protein]:malonyl-CoA C-acyltransferase(decarboxylating, oxoacyl- and enoyl-reducing), encoded by KLMA_40526.
- H+ + NADH + trans-hexadec-2-enoyl-[acp] => NAD + hexadecanoyl-[acp] in the cytoplasm. Hexadecanoyl-[acyl-carrier protein]:malonyl-CoA C-acyltransferase(decarboxylating, oxoacyl- and enoyl-reducing), encoded by KLMA_70219.
- NAD + hexadecanoyl-[acp] => H+ + NADH + trans-hexadec-2-enoyl-[acp] in the cytoplasm. Hexadecanoyl-[acyl-carrier protein]:malonyl-CoA C-acyltransferase(decarboxylating, oxoacyl- and enoyl-reducing), encoded by KLMA_70219.
- H+ + NADPH + trans-hexadec-2-enoyl-[acp] => NADP(+) + hexadecanoyl-[acp] in the cytoplasm. Hexadecanoyl-[acyl-carrier protein:malonyl-CoA C-acyltransferase(decarboxylating, oxoacyl- and enoyl-reducing and thioester-hydrolysing), encoded by KLMA_60271.
- H+ + NADH + oxygen + hexadecanoyl-[acp] => 2 H2O + NAD + hexadecenoyl-[acp] in the cytoplasm. H+[c]+hexadecanoyl-[acp][c]+NADH[c]+oxygen[c]=>2 H2O[c]+hexadecenoyl-[acp][c]+NAD[c], no gene assigned.
- H2O + hexadecenoyl-[acp] => H+ + ACP1 + palmitoleate in the cytoplasm. H2O[c]+hexadecenoyl-[acp][c]=>ACP1[c]+palmitoleate[c], encoded by KLMA_40526.
- H2O + decanoyl-[acp] => H+ + ACP1 + decanoate in the cytoplasm. decanoyl-[acp][c]+H2O[c]=>ACP1[c]+decanoate[c], encoded by KLMA_40090.
- H2O + 1-phosphatidyl-1D-myo-inositol 3-phosphate => phosphate + 1-phosphatidyl-1D-myo-inositol in the cytoplasm. 1-Phosphatidyl-1D-myo-inositol 3-phosphate 3-phosphohydrolase, encoded by KLMA_70102.
- ATP + 1-phosphatidyl-1D-myo-inositol 3-phosphate => H+ + ADP + 1-phosphatidyl-1D-myo-inositol 3,5-bisphosphate in the cytoplasm. ATP:1-phosphatidyl-1D-myo-inositol-3-phosphate 5-phosphotransferase, encoded by KLMA_20473.
- H+ + ADP + 1-phosphatidyl-1D-myo-inositol 3,5-bisphosphate => ATP + 1-phosphatidyl-1D-myo-inositol 3-phosphate in the cytoplasm. ATP:1-phosphatidyl-1D-myo-inositol-3-phosphate 5-phosphotransferase, encoded by KLMA_20473.
- H2O + L-histidinol phosphate => phosphate + L-histidinol in the cytoplasm. L-Histidinol-phosphate phosphohydrolase, encoded by KLMA_10436.
- NAD + L-histidinol => 2 H+ + NADH + L-histidinal in the cytoplasm. L-Histidinol:NAD+ oxidoreductase, encoded by KLMA_10065.
- H2O + NAD + L-histidinal => H+ + NADH + L-histidine in the cytoplasm. L-histidinal:NAD+ oxidoreductase, encoded by KLMA_10065.
- 2 H+ + NADH + L-histidinal => NAD + L-histidinol in the cytoplasm. L-Histidinol:NAD+ oxidoreductase, encoded by KLMA_10065.
- 2 H+ + L-ornithine => CO2 + putrescine in the cytoplasm. L-ornithine carboxy-lyase (putrescine-forming), encoded by KLMA_40528.
- H2O + L-cysteinylglycine => L-glycine + L-cysteine in the cytoplasm. L-cysteinylglycine dipeptidase, encoded by KLMA_50349.
- H2O + L-cystathionine => pyruvate + ammonium + L-homocysteine in the cytoplasm. L-cystathionine L-homocysteine-lyase (deaminating; pyruvate-forming), encoded by KLMA_30325.
- D-fructose 1,6-bisphosphate => 4 H+ + D-glyceraldehyde 3-phosphate + dihydroxyacetone phosphate in the cytoplasm. D-fructose-1,6-bisphosphate D-glyceraldehyde-3-phosphate-lyase (glycerone-phosphate-forming), encoded by KLMA_40388.
- H+ + NADH + dihydroxyacetone phosphate => NAD + glycerol 3-phosphate in the cytoplasm. sn-Glycerol-3-phosphate:NAD+ 2-oxidoreductase, encoded by KLMA_10179.
- dihydroxyacetone phosphate + FADH2 => H+ + FAD + glycerol 3-phosphate in the cytoplasm. sn-Glycerol-3-phosphate:(acceptor) 2-oxidoreductase, encoded by KLMA_30722.
- H2O + dihydroxyacetone phosphate => phosphate + glycerone in the cytoplasm. Glycerone phosphate phosphohydrolase, encoded by KLMA_40003.
- H+ + NADH + glycerone => NAD + glycerol in the cytoplasm. glycerol:NAD+ 2-oxidoreductase, encoded by KLMA_20619.
- NAD + glycerol => H+ + NADH + glycerone in the cytoplasm. glycerol:NAD+ 2-oxidoreductase, encoded by KLMA_30016.
- H+ + NADH + glycerone => NAD + glycerol in the cytoplasm. glycerol:NAD+ 2-oxidoreductase, encoded by KLMA_30016.
- H2O + dihydroxyacetone phosphate => phosphate + glycerone in the cytoplasm. Glycerone phosphate phosphohydrolase, encoded by KLMA_80301.
- H2O + dihydroxyacetone phosphate => phosphate + glycerone in the cytoplasm. Glycerone phosphate phosphohydrolase, encoded by KLMA_70377.
- H+ + NADPH + D-glyceraldehyde => NADP(+) + glycerol in the cytoplasm. Glycerol:NADP+ oxidoreductase, encoded by KLMA_40102.
- H+ + NADPH + D-glyceraldehyde => NADP(+) + glycerol in the cytoplasm. Glycerol:NADP+ oxidoreductase, encoded by KLMA_40220.
- H+ + NADPH + D-glyceraldehyde => NADP(+) + glycerol in the cytoplasm. Glycerol:NADP+ oxidoreductase, encoded by KLMA_80306.
- H+ + NADPH + D-glyceraldehyde => NADP(+) + glycerol in the cytoplasm. Glycerol:NADP+ oxidoreductase, encoded by KLMA_20158.
- H+ + NADPH + D-glyceraldehyde => NADP(+) + glycerol in the cytoplasm. Glycerol:NADP+ oxidoreductase, encoded by KLMA_80339.
- H+ + NADPH + D-glyceraldehyde => NADP(+) + glycerol in the cytoplasm. Glycerol:NADP+ oxidoreductase, encoded by KLMA_60425.
- H2O + D-fructose 1-phosphate => 2 H+ + phosphate + D-fructose in the cytoplasm. D-fructose 1-phosphate[c]+H2O[c]=>D-fructose[c]+phosphate[c], encoded by KLMA_30398.
- ATP + D-fructose => H+ + ADP + beta-D-fructose 6-phosphate in the cytoplasm. ATP:D-fructose 6-phosphotransferase, encoded by KLMA_60412.
- 2 H+ + beta-D-fructose 6-phosphate => D-mannose 6-phosphate in the cytoplasm. D-mannose-6-phosphate aldose-ketose-isomerase, encoded by KLMA_50384.
- D-mannose 6-phosphate => D-mannose 1-phosphate in the cytoplasm. D-Mannose 6-phosphate 1,6-phosphomutase, encoded by KLMA_70034.
- D-mannose 1-phosphate + GTP => 2 H+ + diphosphate + GDP-alpha-D-mannose in the cytoplasm. GTP:alpha-D-mannose-1-phosphate guanylyltransferase, encoded by KLMA_70082.
- D-mannose 1-phosphate => D-mannose 6-phosphate in the cytoplasm. D-Mannose 6-phosphate 1,6-phosphomutase, encoded by KLMA_70034.
- D-mannose 6-phosphate => 2 H+ + beta-D-fructose 6-phosphate in the cytoplasm. D-mannose-6-phosphate aldose-ketose-isomerase, encoded by KLMA_50384.
- ATP + beta-D-fructose 6-phosphate => H+ + ADP + beta-D-fructose 2,6-bisphosphate in the cytoplasm. ATP:D-fructose-6-phosphate 2-phosphotransferase, encoded by KLMA_50193.
- H2O + beta-D-fructose 2,6-bisphosphate => phosphate + beta-D-fructose 6-phosphate in the cytoplasm. D-Fructose-2,6-bisphosphate 2-phosphohydrolase, encoded by KLMA_50258.
- ATP + beta-D-fructose 6-phosphate => H+ + ADP + beta-D-fructose 2,6-bisphosphate in the cytoplasm. ATP:D-fructose-6-phosphate 2-phosphotransferase, encoded by KLMA_80153.
- H2O + beta-D-fructose 2,6-bisphosphate => phosphate + beta-D-fructose 6-phosphate in the cytoplasm. D-Fructose-2,6-bisphosphate 2-phosphohydrolase, encoded by KLMA_50193.
- ATP + beta-D-fructose 6-phosphate => H+ + ADP + beta-D-fructose 2,6-bisphosphate in the cytoplasm. ATP:D-fructose-6-phosphate 2-phosphotransferase, encoded by KLMA_70159.
- H2O + beta-D-fructose 2,6-bisphosphate => phosphate + D-fructose 6-phosphate in the cytoplasm. beta-D-fructose-2,6-bisphosphate 2-phosphohydrolase, encoded by KLMA_50258.
- H2O + beta-D-fructose 2,6-bisphosphate => phosphate + D-fructose 6-phosphate in the cytoplasm. beta-D-fructose-2,6-bisphosphate 2-phosphohydrolase, encoded by KLMA_50193.
- beta-D-fructose 6-phosphate => D-fructose 6-phosphate in the cytoplasm. Fructose 6-phosphate conversions (beta-D-Fructose6-phosphate=>Fructose6-phosphate), no gene assigned.
- H+ + NADH + D-fructose => NAD + D-glucitol in the cytoplasm. D-Glucitol:NAD+ 2-oxidoreductase, encoded by KLMA_70044.
- NAD + D-glucitol => H+ + NADH + D-fructose in the cytoplasm. D-Glucitol:NAD+ 2-oxidoreductase, encoded by KLMA_70044.
- H+ + NADH + D-fructose => NAD + D-mannitol in the cytoplasm. D-Mannitol:NAD+ 2-oxidoreductase, encoded by KLMA_70044.
- NAD + D-mannitol => H+ + NADH + D-fructose in the cytoplasm. D-Mannitol:NAD+ 2-oxidoreductase, encoded by KLMA_70044.
- ATP + D-fructose => H+ + ADP + D-fructose 6-phosphate in the cytoplasm. ATP:D-fructose 6-phosphotransferase, encoded by KLMA_60412.
- H2O + triglyceride => 1,2-diacyl-sn-glycerol + fatty acid in the cytoplasm. Triacylglycerol acylhydrolase, encoded by KLMA_60415.
- H2O + triglyceride => 1,2-diacyl-sn-glycerol + fatty acid in the cytoplasm. Triacylglycerol acylhydrolase, encoded by KLMA_60426.
- H2O + triglyceride => 1,2-diacyl-sn-glycerol + fatty acid in the cytoplasm. Triacylglycerol acylhydrolase, encoded by KLMA_10741.
- H2O + triglyceride => 1,2-diacyl-sn-glycerol + fatty acid in the cytoplasm. Triacylglycerol acylhydrolase, encoded by KLMA_10124.
- H2O + triglyceride => 1,2-diacyl-sn-glycerol + fatty acid in the cytoplasm. Triacylglycerol acylhydrolase, encoded by KLMA_10508.
- H2O + triglyceride => 1,2-diacyl-sn-glycerol + fatty acid in the cytoplasm. Triacylglycerol acylhydrolase, encoded by KLMA_10402.
- H2O + 1-acylglycerophosphocholine => fatty acid + sn-glycero-3-phosphocholine in the cytoplasm. 1-Acyl-sn-glycero-3-phosphocholine acylhydrolase, encoded by KLMA_50177.
- H2O + 1-acylglycerophosphocholine => fatty acid + sn-glycero-3-phosphocholine in the cytoplasm. 1-Acyl-sn-glycero-3-phosphocholine acylhydrolase, encoded by KLMA_10260.
- H2O + 1-acylglycerophosphocholine => fatty acid + sn-glycero-3-phosphocholine in the cytoplasm. 1-Acyl-sn-glycero-3-phosphocholine acylhydrolase, encoded by KLMA_30152.
- NAD + dodecanoyl-[acp] => H+ + NADH + trans-dodec-2-enoyl-[acp] in the cytoplasm. Dodecanoyl-[acyl-carrier protein]:malonyl-CoA C-acyltransferase(decarboxylating, oxoacyl- and enoyl-reducing), encoded by KLMA_40526.
- H+ + NADH + trans-dodec-2-enoyl-[acp] => NAD + dodecanoyl-[acp] in the cytoplasm. Dodecanoyl-[acyl-carrier protein]:malonyl-CoA C-acyltransferase(decarboxylating, oxoacyl- and enoyl-reducing), encoded by KLMA_70219.
- NAD + dodecanoyl-[acp] => H+ + NADH + trans-dodec-2-enoyl-[acp] in the cytoplasm. Dodecanoyl-[acyl-carrier protein]:malonyl-CoA C-acyltransferase(decarboxylating, oxoacyl- and enoyl-reducing), encoded by KLMA_70219.
- H+ + NADPH + trans-dodec-2-enoyl-[acp] => NADP(+) + dodecanoyl-[acp] in the cytoplasm. Dodecanoyl-[acyl-carrier protein]: malonyl-CoA C-acyltransferase(decarboxylating, oxoacyl- and enoyl-reducing and thioester-hydrolysing), encoded by KLMA_60271.
- H2O + trans-dodec-2-enoyl-[acp] => (R)-3-hydroxydodecanoyl-[acp] in the cytoplasm. (3R)-3-Hydroxybutanoyl-[acyl-carrier-protein] hydro-lyase, encoded by KLMA_40526.
- (R)-3-hydroxydodecanoyl-[acp] => H2O + trans-dodec-2-enoyl-[acp] in the cytoplasm. (3R)-3-Hydroxybutanoyl-[acyl-carrier-protein] hydro-lyase, encoded by KLMA_40526.
- H2O + trans-dodec-2-enoyl-[acp] => (R)-3-hydroxydodecanoyl-[acp] in the cytoplasm. (3R)-3-Hydroxybutanoyl-[acyl-carrier-protein] hydro-lyase, encoded by KLMA_70219.
- (R)-3-hydroxydodecanoyl-[acp] => H2O + trans-dodec-2-enoyl-[acp] in the cytoplasm. (3R)-3-Hydroxybutanoyl-[acyl-carrier-protein] hydro-lyase, encoded by KLMA_70219.
- H2O + dTMP => 2 H+ + phosphate + thymidine in the cytoplasm. Thymidylate 5'-phosphohydrolase, encoded by KLMA_30643.
- H2O + dTMP => 2 H+ + phosphate + thymidine in the cytoplasm. Thymidylate 5'-phosphohydrolase, encoded by KLMA_30679.
- ATP + dTMP => 2 H+ + ADP + dTDP in the cytoplasm. ATP:dTMP phosphotransferase, encoded by KLMA_50226.
- H+ + H2O + dTDP => phosphate + dTMP in the cytoplasm. dTDP phosphohydrolase, encoded by KLMA_50381.
- H+ + ATP + dTDP => ADP + dTTP in the cytoplasm. ATP:dTDP phosphotransferase, encoded by KLMA_10663.
- H2O + dTTP => 2 H+ + phosphate + dTDP in the cytoplasm. dTTP nucleotidohydrolase, encoded by KLMA_50381.
- cytidine + dTTP => 2 H+ + CMP + dTDP in the cytoplasm. dTTP:cytidine 5'-phosphotransferase, encoded by KLMA_50229.
- cytidine + dTTP => 2 H+ + CMP + dTDP in the cytoplasm. dTTP:cytidine 5'-phosphotransferase, encoded by KLMA_60464.
- uridine + dTTP => 2 H+ + UMP + dTDP in the cytoplasm. dTTP:uridine 5'-phosphotransferase, encoded by KLMA_50229.
- uridine + dTTP => 2 H+ + UMP + dTDP in the cytoplasm. dTTP:uridine 5'-phosphotransferase, encoded by KLMA_60464.
- H+ + NADH + D-xylose => NAD + xylitol in the cytoplasm. NAD[c]+xylitol[c]<=>D-xylose[c]+H+[c]+NADH[c], encoded by KLMA_10683.
- NAD + xylitol => H+ + NADH + D-xylulose in the cytoplasm. Xylitol:NAD+ 2-oxidoreductase (D-xylulose-forming), encoded by KLMA_70044.
- ATP + D-xylulose => H+ + ADP + D-xylulose 5-phosphate in the cytoplasm. ATP:D-xylulose 5-phosphotransferase, encoded by KLMA_80066.
- H+ + NADH + D-xylulose => NAD + xylitol in the cytoplasm. Xylitol:NAD+ 2-oxidoreductase (D-xylulose-forming), encoded by KLMA_70044.
- NAD + xylitol => H+ + NADH + L-xylulose in the cytoplasm. xylitol:NAD oxidoreductase, encoded by KLMA_70044.
- H+ + NADH + L-xylulose => NAD + L-arabinitol in the cytoplasm. L-arabinitol:NAD+ 4-oxidoreductase (L-xylulose-forming), encoded by KLMA_70044.
- NAD + L-arabinitol => H+ + NADH + L-xylulose in the cytoplasm. L-arabinitol:NAD+ 4-oxidoreductase (L-xylulose-forming), encoded by KLMA_70044.
- H+ + NADH + L-xylulose => NAD + xylitol in the cytoplasm. xylitol:NAD oxidoreductase, encoded by KLMA_70044.
- NAD + xylitol => H+ + NADH + D-xylose in the cytoplasm. NAD[c]+xylitol[c]<=>D-xylose[c]+H+[c]+NADH[c], encoded by KLMA_10683.
- AMP + alpha-aminoadipoyl-S-acyl enzyme => L-2-aminoadipate adenylate + holo-Lys2 in the cytoplasm. L-2-Aminoadipate-6-semialdehyde:NAD(P)+ 6-oxidoreductase, encoded by KLMA_80299.
- homoisocitrate => homocitrate in the cytoplasm. homocitrate[c]<=>homoisocitrate[c], encoded by KLMA_30527.
- TDP + ATP => 2 H+ + ADP + TTP in the cytoplasm. ATP:thiamine-diphosphate phosphotransferase, encoded by KLMA_40487.
- TDP + ATP => 2 H+ + ADP + TTP in the cytoplasm. ATP:thiamine-diphosphate phosphotransferase, encoded by KLMA_20566.
- phosphoenolpyruvate + H2O => 2-phospho-D-glyceric acid in the cytoplasm. 2-phospho-D-glycerate hydro-lyase (phosphoenolpyruvate-forming), encoded by KLMA_10462.
- 2-phospho-D-glyceric acid => phosphoenolpyruvate + H2O in the cytoplasm. 2-phospho-D-glycerate hydro-lyase (phosphoenolpyruvate-forming), encoded by KLMA_10462.
- 2 H+ + phosphoenolpyruvate + GDP => pyruvate + GTP in the cytoplasm. GTP:pyruvate 2-O-phosphotransferase, encoded by KLMA_60219.
- phosphoenolpyruvate + H2O + D-erythrose 4-phosphate => phosphate + 7-phospho-2-dehydro-3-deoxy-D-arabino-heptonic acid in the cytoplasm. Phosphoenolpyruvate:D-erythrose-4-phosphate C-(1-carboxyvinyl)transferase (phosphate hydrolysing, 2-carboxy-2-oxoethyl-forming), encoded by KLMA_20414.
- phosphoenolpyruvate + 3-phosphoshikimic acid => phosphate + 5-O-(1-carboxyvinyl)-3-phosphoshikimic acid in the cytoplasm. Phosphoenolpyruvate:3-phosphoshikimate 5-O-(1-carboxyvinyl)-transferase, encoded by KLMA_40161.
- 5-O-(1-carboxyvinyl)-3-phosphoshikimic acid => phosphate + chorismate in the cytoplasm. 5-O-(1-Carboxyvinyl)-3-phosphoshikimate phosphate-lyase (chorismate-forming), encoded by KLMA_80099.
- ammonium + chorismate => H+ + pyruvate + H2O + anthranilate in the cytoplasm. chorismate pyruvate-lyase (amino-accepting; anthranilate-forming), encoded by KLMA_80344 and KLMA_30029.
- chorismate => prephenate in the cytoplasm. Chorismate pyruvatemutase, encoded by KLMA_80332.
- 2-phospho-D-glyceric acid => 3-phosphoglycerate in the cytoplasm. 2-Phospho-D-glycerate 2,3-phosphomutase, encoded by KLMA_40124.
- ATP + 3-phosphoglycerate => ADP + 1,3-bisphospho-D-glycerate in the cytoplasm. ATP:3-phospho-D-glycerate 1-phosphotransferase, encoded by KLMA_10540.
- ADP + 1,3-bisphospho-D-glycerate => ATP + 3-phosphoglycerate in the cytoplasm. ATP:3-phospho-D-glycerate 1-phosphotransferase, encoded by KLMA_10540.
- 3-phosphoglycerate => 2-phospho-D-glyceric acid in the cytoplasm. 2-Phospho-D-glycerate 2,3-phosphomutase, encoded by KLMA_40124.
- 2-phospho-D-glyceric acid => 3-phosphoglycerate in the cytoplasm. 2-Phospho-D-glycerate 2,3-phosphomutase, encoded by KLMA_20098.
- 3-phosphoglycerate => 2-phospho-D-glyceric acid in the cytoplasm. 2-Phospho-D-glycerate 2,3-phosphomutase, encoded by KLMA_20098.
- 2-phospho-D-glyceric acid => 3-phosphoglycerate in the cytoplasm. 2-Phospho-D-glycerate 2,3-phosphomutase, encoded by KLMA_10182.
- 3-phosphoglycerate => 2-phospho-D-glyceric acid in the cytoplasm. 2-Phospho-D-glycerate 2,3-phosphomutase, encoded by KLMA_10182.
- 2-phospho-D-glyceric acid => 3-phosphoglycerate in the cytoplasm. 2-Phospho-D-glycerate 2,3-phosphomutase, encoded by KLMA_10305.
- 3-phosphoglycerate => 2-phospho-D-glyceric acid in the cytoplasm. 2-Phospho-D-glycerate 2,3-phosphomutase, encoded by KLMA_10305.
- NAD + 3-phosphoglycerate => H+ + NADH + 3-phospho-hydroxypyruvate in the cytoplasm. 3-Phospho-D-glycerate:NAD+ 2-oxidoreductase, encoded by KLMA_30477.
- H2O + 3-phospho-serine => phosphate + L-serine in the cytoplasm. O-phospho-L-serine phosphohydrolase, encoded by KLMA_60078.
- H2O + NAD + succinic semialdehyde => 2 H+ + NADH + succinate in the cytoplasm. Succinate-semialdehyde:NAD+ oxidoreductase, encoded by KLMA_30136.
- H2O + NAD + succinic semialdehyde => 2 H+ + NADH + succinate in the cytoplasm. Succinate-semialdehyde:NAD+ oxidoreductase, encoded by KLMA_60125.
- 1-C-(indol-3-yl)glycerol 3-phosphate => D-glyceraldehyde 3-phosphate + indole in the cytoplasm. (1S,2R)-1-C-(indol-3-yl)glycerol 3-phosphate D-glyceraldehyde-3-phosphate-lyase, encoded by KLMA_20046.
- 1-(2-carboxyphenylamino)-1-deoxy-D-ribulose 5-phosphate => N-(5-phospho-beta-D-ribosyl)anthranilate in the cytoplasm. N-(5-Phospho-beta-D-ribosyl)anthranilate ketol-isomerase, encoded by KLMA_60130.
- N-(5-phospho-beta-D-ribosyl)anthranilate => 1-(2-carboxyphenylamino)-1-deoxy-D-ribulose 5-phosphate in the cytoplasm. N-(5-Phospho-beta-D-ribosyl)anthranilate ketol-isomerase, encoded by KLMA_30029.
- 1-(2-carboxyphenylamino)-1-deoxy-D-ribulose 5-phosphate => N-(5-phospho-beta-D-ribosyl)anthranilate in the cytoplasm. N-(5-Phospho-beta-D-ribosyl)anthranilate ketol-isomerase, encoded by KLMA_30029.
- H2O + IMP => phosphate + inosine in the cytoplasm. Inosine 5'-monophosphate phosphohydrolase, encoded by KLMA_30679.
- H2O + IMP => phosphoribosyl-formamido-carboxamide in the cytoplasm. IMP 1,2-hydrolase (decyclizing), encoded by KLMA_40081.
- H2O + NAD + IMP => H+ + NADH + xanthosine-5-phosphate in the cytoplasm. IMP:NAD+ oxidoreductase, encoded by KLMA_50183.
- H+ + NADH + xanthosine-5-phosphate => H2O + NAD + IMP in the cytoplasm. IMP:NAD+ oxidoreductase, encoded by KLMA_50183.
- diphosphate + IMP => PRPP + hypoxanthine in the cytoplasm. IMP:diphosphate phospho-D-ribosyltransferase, encoded by KLMA_10294.
- diphosphate + IMP => PRPP + hypoxanthine in the cytoplasm. IMP:diphosphate phospho-D-ribosyltransferase, encoded by KLMA_40502.
- ATP + ammonium + xanthosine-5-phosphate => 2 H+ + AMP + diphosphate + GMP in the cytoplasm. Xanthosine-5'-phosphate:ammonia ligase (AMP-forming), encoded by KLMA_10317.